Path2Models BMID000000140563: Benzoate degradation
Organism: Kineococcus radiotolerans (strain ATCC BAA-149 / DSM 14245 / SRS30216)
10 reactions and 12 genes.
The model assigns no subsystems; reactions are grouped by the KEGG pathway of their KEGG reaction, so a group may be only a fragment of its pathway. Arrows are two-way because the pipeline did not curate directions.

1. Acetyl-CoA:acetyl-CoA C-acetyltransferase, EC 2.3.1.16, 2.3.1.9
   CoA + acetoacetyl-CoA(4-) <-> 2 acetyl-CoA(4-)  (intracellular)
   Genes: Krad_4028

2. Succinyl-CoA:acetyl-CoA C-acyltransferase, EC 2.3.1.-, 2.3.1.16, 2.3.1.174
   CoA + 3-oxoadipyl-CoA(5-) <-> acetyl-CoA(4-) + succinyl-CoA(5-)  (intracellular)
   Genes: Krad_3502

3. acetaldehyde:NAD+ oxidoreductase (CoA-acetylating), EC 1.2.1.10
   H(+) + NADH(2-) + acetyl-CoA(4-) <-> CoA + acetaldehyde + NAD(+)  (intracellular)
   Genes: MetaCyc_GI4N_590_MONOMER or MetaCyc_GI4N_800_MONOMER or MetaCyc_GI4N_1394_MONOMER or MetaCyc_GI4N_2846_MONOMER or MetaCyc_GI4N_3519_MONOMER

4. benzene,NADH:oxygene 1,2-oxidoreductase, EC 1.14.12.3
   H(+) + NADH(2-) + benzene + dioxygen <-> cis-1,2-dihydrobenzene-1,2-diol + NAD(+)  (intracellular)
   Genes: Krad_4109

5. 2-Hydroxymuconate semialdehyde:NAD+ 6-oxidoreductase, EC 1.2.1.-, 1.2.1.32, 1.2.1.85
   2-Hydroxymuconate semialdehyde + H2O + NAD(+) <-> H(+) + NADH(2-) + (3E)-2-oxohex-3-enedioate  (intracellular)
   Genes: MetaCyc_GI4N_3519_MONOMER

6. 4-Oxalocrotonate carboxy-lyase, EC 4.1.1.77
   H(+) + (3E)-2-oxohex-3-enedioate <-> CO(2) + 2-Hydroxy-2,4-pentadienoate  (intracellular)

7. Glutaconyl-1-CoA carboxy-lyase, EC 1.3.8.6, 4.1.1.70
   H(+) + trans-glutaconyl-CoA <-> CO(2) + crotonoyl-CoA(4-)  (intracellular)

8. (S)-3-Hydroxybutanoyl-CoA hydro-lyase, EC 4.2.1.-, 4.2.1.116, 4.2.1.17, 4.2.1.55
   H2O + crotonoyl-CoA(4-) <-> (S)-3-hydroxybutanoyl-CoA(4-)  (intracellular)
   Genes: MetaCyc_GI4N_4191_MONOMER

9. (S)-3-Hydroxybutanoyl-CoA:NADP+ oxidoreductase, EC 1.1.1.157, 1.1.1.35
   H(+) + acetoacetyl-CoA(4-) + NADPH <-> (S)-3-hydroxybutanoyl-CoA(4-) + NADP(+)  (intracellular)
   Genes: Krad_1916

10. 4-carboxymethylbut-3-en-4-olide enol-lactonohydrolase, EC 3.1.1.24
   H2O + 5-oxo-4,5-dihydro-2-furylacetate <-> H(+) + 3-oxoadipate  (intracellular)
   Genes: Krad_2233 or MetaCyc_GI4N_4567_MONOMER